Pathway: Biosynthesis of amino acids - Escherichia coli clone D i2
KEGG pathway eld01230
Organism: Escherichia coli clone D i2 (Prokaryotes > Bacteria > Enterobacteria > Escherichia)
Projected from a reference pathway through KEGG orthologs, so not all of it need apply to this organism.
Class: Pathway map

[Valine/isoleucine biosynthesis, pyruvate => valine / 2-oxobutanoate => isoleucine (module M00019, complete in this genome)]
(1) Pyruvate => (S)-2-Acetolactate. (S)-2-Acetolactate + CO2 <=> 2 Pyruvate (R00226, EC 2.2.1.6). Catalysed by acetolactate synthase I/II/III large subunit: ilvI (i02_0085), ilvB (i02_4188), ilvG (i02_4281); acetolactate synthase I/III small subunit: ilvH (i02_0086), ilvN (i02_4187); acetolactate synthase II small subunit: ilvM (i02_4282).
(2) (S)-2-Acetolactate <=> 3-Hydroxy-3-methyl-2-oxobutanoic acid (R05071, EC 1.1.1.86). Catalysed by ketol-acid reductoisomerase: ilvC (i02_4287).
(3) 3-Hydroxy-3-methyl-2-oxobutanoic acid => (R)-2,3-Dihydroxy-3-methylbutanoate. (R)-2,3-Dihydroxy-3-methylbutanoate + NADP+ <=> 3-Hydroxy-3-methyl-2-oxobutanoic acid + NADPH + H+ (R04440, EC 1.1.1.86). Catalysed by ketol-acid reductoisomerase: ilvC.
Alternative to steps 2-3: (S)-2-Acetolactate => (R)-2,3-Dihydroxy-3-methylbutanoate. (R)-2,3-Dihydroxy-3-methylbutanoate + NADP+ <=> (S)-2-Acetolactate + NADPH + H+ (R04439, EC 1.1.1.86). Catalysed by ketol-acid reductoisomerase: ilvC.
(4) (R)-2,3-Dihydroxy-3-methylbutanoate => 3-Methyl-2-oxobutanoic acid. (R)-2,3-Dihydroxy-3-methylbutanoate <=> 3-Methyl-2-oxobutanoic acid + H2O (R04441, EC 4.2.1.9). Catalysed by dihydroxy-acid dehydratase: ilvD (i02_4284).
(5) 3-Methyl-2-oxobutanoic acid <=> L-Valine. L-Valine + 2-Oxoglutarate <=> 3-Methyl-2-oxobutanoic acid + L-Glutamate (R01214, EC 2.6.1.42). Catalysed by branched-chain amino acid aminotransferase: ilvE (i02_4283).
(6) New starting compound: 2-Oxobutanoate => (S)-2-Aceto-2-hydroxybutanoate. Pyruvate + 2-Oxobutanoate <=> (S)-2-Aceto-2-hydroxybutanoate + CO2 (R08648, EC 2.2.1.6). Catalysed by acetolactate synthase I/II/III large subunit: ilvI, ilvB, ilvG; acetolactate synthase I/III small subunit: ilvH, ilvN; acetolactate synthase II small subunit: ilvM.
(7) (S)-2-Aceto-2-hydroxybutanoate <=> (R)-3-Hydroxy-3-methyl-2-oxopentanoate (R05069, EC 1.1.1.86). Catalysed by ketol-acid reductoisomerase: ilvC.
(8) (R)-3-Hydroxy-3-methyl-2-oxopentanoate => (R)-2,3-Dihydroxy-3-methylpentanoate. (R)-2,3-Dihydroxy-3-methylpentanoate + NADP+ <=> (R)-3-Hydroxy-3-methyl-2-oxopentanoate + NADPH + H+ (R05068, EC 1.1.1.86). Catalysed by ketol-acid reductoisomerase: ilvC.
(9) (R)-2,3-Dihydroxy-3-methylpentanoate => (S)-3-Methyl-2-oxopentanoic acid. (R)-2,3-Dihydroxy-3-methylpentanoate <=> (S)-3-Methyl-2-oxopentanoic acid + H2O (R05070, EC 4.2.1.9). Catalysed by dihydroxy-acid dehydratase: ilvD.
(10) (S)-3-Methyl-2-oxopentanoic acid <=> L-Isoleucine. L-Isoleucine + 2-Oxoglutarate <=> (S)-3-Methyl-2-oxopentanoic acid + L-Glutamate (R02199, EC 2.6.1.42). Catalysed by branched-chain amino acid aminotransferase: ilvE.

[Lysine biosynthesis, succinyl-DAP pathway, aspartate => lysine (module M00016, complete in this genome)]
(1) L-Aspartate => 4-Phospho-L-aspartate. ATP + L-Aspartate <=> ADP + 4-Phospho-L-aspartate (R00480, EC 2.7.2.4). Catalysed by aspartate kinase: lysC (i02_4579); bifunctional aspartokinase / homoserine dehydrogenase 1: thrA (i02_0001); bifunctional aspartokinase / homoserine dehydrogenase 2: metL (i02_4485).
(2) 4-Phospho-L-aspartate => L-Aspartate 4-semialdehyde. L-Aspartate 4-semialdehyde + Orthophosphate + NADP+ <=> 4-Phospho-L-aspartate + NADPH + H+ (R02291, EC 1.2.1.11). Catalysed by aspartate-semialdehyde dehydrogenase: asd (i02_3891).
(3) L-Aspartate 4-semialdehyde => (2S,4S)-4-Hydroxy-2,3,4,5-tetrahydrodipicolinate. L-Aspartate 4-semialdehyde + Pyruvate <=> (2S,4S)-4-Hydroxy-2,3,4,5-tetrahydrodipicolinate + H2O (R10147, EC 4.3.3.7). Catalysed by 4-hydroxy-tetrahydrodipicolinate synthase: i02_0731, dapA (i02_2802).
(4) (2S,4S)-4-Hydroxy-2,3,4,5-tetrahydrodipicolinate => 2,3,4,5-Tetrahydrodipicolinate. 2,3,4,5-Tetrahydrodipicolinate + NAD+ + H2O <=> (2S,4S)-4-Hydroxy-2,3,4,5-tetrahydrodipicolinate + NADH + H+ (R04198, EC 1.17.1.8). Catalysed by 4-hydroxy-tetrahydrodipicolinate reductase: dapB (i02_0030). Alternatively: 2,3,4,5-Tetrahydrodipicolinate + NADP+ + H2O <=> (2S,4S)-4-Hydroxy-2,3,4,5-tetrahydrodipicolinate + NADPH + H+ (R04199, EC 1.17.1.8). Catalysed by 4-hydroxy-tetrahydrodipicolinate reductase: dapB.
(5) 2,3,4,5-Tetrahydrodipicolinate => N-Succinyl-2-L-amino-6-oxoheptanedioate. Succinyl-CoA + 2,3,4,5-Tetrahydrodipicolinate + H2O <=> CoA + N-Succinyl-2-L-amino-6-oxoheptanedioate (R04365, EC 2.3.1.117). Catalysed by 2,3,4,5-tetrahydropyridine-2,6-dicarboxylate N-succinyltransferase: dapD (i02_0185).
(6) N-Succinyl-2-L-amino-6-oxoheptanedioate => N-Succinyl-LL-2,6-diaminoheptanedioate. N-Succinyl-LL-2,6-diaminoheptanedioate + 2-Oxoglutarate <=> N-Succinyl-2-L-amino-6-oxoheptanedioate + L-Glutamate (R04475, EC 2.6.1.17). Catalysed by acetylornithine/N-succinyldiaminopimelate aminotransferase: argD (i02_3806).
(7) N-Succinyl-LL-2,6-diaminoheptanedioate => LL-2,6-Diaminoheptanedioate. N-Succinyl-LL-2,6-diaminoheptanedioate + H2O <=> Succinate + LL-2,6-Diaminoheptanedioate (R02734, EC 3.5.1.18). Catalysed by succinyl-diaminopimelate desuccinylase: dapE (i02_2795).
(8) LL-2,6-Diaminoheptanedioate <=> meso-2,6-Diaminoheptanedioate (R02735, EC 5.1.1.7). Catalysed by diaminopimelate epimerase: dapF (i02_4323).
(9) meso-2,6-Diaminoheptanedioate => L-Lysine. meso-2,6-Diaminoheptanedioate <=> L-Lysine + CO2 (R00451, EC 4.1.1.20). Catalysed by diaminopimelate decarboxylase: lysA (i02_3154).

[Methionine biosynthesis, aspartate => homoserine => methionine (module M00017, complete in this genome)]
(1) L-Aspartate => 4-Phospho-L-aspartate. Reaction R00480 (lysC, thrA, metL), as in step 1 of module M00016.
(2) 4-Phospho-L-aspartate => L-Aspartate 4-semialdehyde. Reaction R02291 (asd), as in step 2 of module M00016.
(3) L-Aspartate 4-semialdehyde => L-Homoserine. L-Homoserine + NAD+ <=> L-Aspartate 4-semialdehyde + NADH + H+ (R01773, EC 1.1.1.3). Catalysed by bifunctional aspartokinase / homoserine dehydrogenase 1: thrA; bifunctional aspartokinase / homoserine dehydrogenase 2: metL. Alternatively: L-Homoserine + NADP+ <=> L-Aspartate 4-semialdehyde + NADPH + H+ (R01775, EC 1.1.1.3). Catalysed by bifunctional aspartokinase / homoserine dehydrogenase 1: thrA; bifunctional aspartokinase / homoserine dehydrogenase 2: metL.
(4) L-Homoserine => O-Succinyl-L-homoserine. Succinyl-CoA + L-Homoserine <=> CoA + O-Succinyl-L-homoserine (R01777, EC 2.3.1.46). Catalysed by homoserine O-succinyltransferase/O-acetyltransferase: metA (i02_4560).
(5) O-Succinyl-L-homoserine => L-Cystathionine. O-Succinyl-L-homoserine + L-Cysteine <=> L-Cystathionine + Succinate (R03260, EC 2.5.1.48). Catalysed by cystathionine gamma-synthase: metB (i02_4484).
(6) From the product of step 3: L-Homoserine => O-Phospho-L-homoserine. ATP + L-Homoserine <=> ADP + O-Phospho-L-homoserine (R01771, EC 2.7.1.39). Catalysed by homoserine kinase: thrB (i02_0002).
(7) O-Phospho-L-homoserine => L-Cystathionine. Reaction R13363. No gene is listed for this step.
(8) L-Cystathionine => L-Homocysteine. L-Cystathionine + H2O <=> L-Homocysteine + Ammonia + Pyruvate (R01286, EC 4.4.1.13). Catalysed by cysteine-S-conjugate beta-lyase: metC (i02_3434); cysteine-S-conjugate beta-lyase: i02_1074, malY (i02_1834), i02_3129.
(9) L-Homocysteine => L-Methionine. 5-Methyltetrahydrofolate + L-Homocysteine <=> Tetrahydrofolate + L-Methionine (R00946, EC 2.1.1.13). Catalysed by 5-methyltetrahydrofolate--homocysteine methyltransferase: metH (i02_4565). Alternatively: 5-Methyltetrahydropteroyltri-L-glutamate + L-Homocysteine <=> Tetrahydropteroyltri-L-glutamate + L-Methionine (R04405, EC 2.1.1.14). Catalysed by 5-methyltetrahydropteroyltriglutamate--homocysteine methyltransferase: metE (i02_4346).

[Histidine biosynthesis, PRPP => histidine (module M00026, complete in this genome)]
(1) 5-Phospho-alpha-D-ribose 1-diphosphate => 1-(5-Phospho-D-ribosyl)-ATP. 1-(5-Phospho-D-ribosyl)-ATP + Diphosphate <=> ATP + 5-Phospho-alpha-D-ribose 1-diphosphate (R01071, EC 2.4.2.17). Catalysed by ATP phosphoribosyltransferase: hisG (i02_2346).
(2) 1-(5-Phospho-D-ribosyl)-ATP => Phosphoribosyl-AMP. 1-(5-Phospho-D-ribosyl)-ATP + H2O <=> Phosphoribosyl-AMP + Diphosphate (R04035, EC 3.6.1.31). Catalysed by phosphoribosyl-AMP cyclohydrolase / phosphoribosyl-ATP pyrophosphohydrolase: hisI (i02_2353).
(3) Phosphoribosyl-AMP => 5-(5-Phospho-D-ribosylaminoformimino)-1-(5-phosphoribosyl)-imidazole-4-carboxamide. Phosphoribosyl-AMP + H2O <=> 5-(5-Phospho-D-ribosylaminoformimino)-1-(5-phosphoribosyl)-imidazole-4-carboxamide (R04037, EC 3.5.4.19). Catalysed by phosphoribosyl-AMP cyclohydrolase / phosphoribosyl-ATP pyrophosphohydrolase: hisI.
(4) 5-(5-Phospho-D-ribosylaminoformimino)-1-(5-phosphoribosyl)-imidazole-4-carboxamide <=> N-(5'-Phospho-D-1'-ribulosylformimino)-5-amino-1-(5''-phospho-D-ribosyl)-4-imidazolecarboxamide (R04640, EC 5.3.1.16). Catalysed by phosphoribosylformimino-5-aminoimidazole carboxamide ribotide isomerase: hisA (i02_2351).
(5) N-(5'-Phospho-D-1'-ribulosylformimino)-5-amino-1-(5''-phospho-D-ribosyl)-4-imidazolecarboxamide => D-erythro-1-(Imidazol-4-yl)glycerol 3-phosphate. N-(5'-Phospho-D-1'-ribulosylformimino)-5-amino-1-(5''-phospho-D-ribosyl)-4-imidazolecarboxamide + L-Glutamine <=> D-erythro-1-(Imidazol-4-yl)glycerol 3-phosphate + 1-(5'-Phosphoribosyl)-5-amino-4-imidazolecarboxamide + L-Glutamate (R04558, EC 4.3.2.10). Catalysed by imidazole glycerol-phosphate synthase subunit HisF: hisF (i02_2352); imidazole glycerol-phosphate synthase subunit HisH: hisH (i02_2350).
(6) D-erythro-1-(Imidazol-4-yl)glycerol 3-phosphate => 3-(Imidazol-4-yl)-2-oxopropyl phosphate. D-erythro-1-(Imidazol-4-yl)glycerol 3-phosphate <=> 3-(Imidazol-4-yl)-2-oxopropyl phosphate + H2O (R03457, EC 4.2.1.19). Catalysed by imidazoleglycerol-phosphate dehydratase / histidinol-phosphatase: hisB (i02_2349).
(7) 3-(Imidazol-4-yl)-2-oxopropyl phosphate => L-Histidinol phosphate. L-Histidinol phosphate + 2-Oxoglutarate <=> 3-(Imidazol-4-yl)-2-oxopropyl phosphate + L-Glutamate (R03243, EC 2.6.1.9). Catalysed by histidinol-phosphate aminotransferase: hisC (i02_2348).
(8) L-Histidinol phosphate => L-Histidinol. L-Histidinol phosphate + H2O <=> L-Histidinol + Orthophosphate (R03013, EC 3.1.3.15). Catalysed by imidazoleglycerol-phosphate dehydratase / histidinol-phosphatase: hisB.
(9) L-Histidinol => L-Histidinal. L-Histidinol + NAD+ <=> L-Histidinal + NADH + H+ (R03012, EC 1.1.1.23). Catalysed by histidinol dehydrogenase: hisD (i02_2347).
(10) L-Histidinal => L-Histidine. L-Histidinal + H2O + NAD+ <=> L-Histidine + NADH + H+ (R01163, EC 1.1.1.23). Catalysed by histidinol dehydrogenase: hisD.

[Shikimate pathway, phosphoenolpyruvate + erythrose-4P => chorismate (module M00022, complete in this genome)]
(1) Phosphoenolpyruvate + D-Erythrose 4-phosphate => 2-Dehydro-3-deoxy-D-arabino-heptonate 7-phosphate. Phosphoenolpyruvate + D-Erythrose 4-phosphate + H2O <=> 2-Dehydro-3-deoxy-D-arabino-heptonate 7-phosphate + Orthophosphate (R01826, EC 2.5.1.54). Catalysed by 3-deoxy-7-phosphoheptulonate synthase: aroG (i02_0797), i02_1114, aroH (i02_1922), aroF (i02_2918).
(2) 2-Dehydro-3-deoxy-D-arabino-heptonate 7-phosphate => 3-Dehydroquinate. 2-Dehydro-3-deoxy-D-arabino-heptonate 7-phosphate <=> 3-Dehydroquinate + Orthophosphate (R03083, EC 4.2.3.4). Catalysed by 3-dehydroquinate synthase: aroB (i02_3831).
(3) 3-Dehydroquinate => 3-Dehydroshikimate. 3-Dehydroquinate <=> 3-Dehydroshikimate + H2O (R03084, EC 4.2.1.10). Catalysed by 3-dehydroquinate dehydratase I: aroD (i02_1910).
(4) 3-Dehydroshikimate => Shikimate. Shikimate + NADP+ <=> 3-Dehydroshikimate + NADPH + H+ (R02413, EC 1.1.1.25). Catalysed by shikimate dehydrogenase: aroE (i02_3724).
(5) Shikimate => Shikimate 3-phosphate. ATP + Shikimate <=> ADP + Shikimate 3-phosphate (R02412, EC 2.7.1.71). Catalysed by shikimate kinase: aroL (i02_0477), aroK (i02_3832).
(6) Shikimate 3-phosphate => 5-O-(1-Carboxyvinyl)-3-phosphoshikimate. Phosphoenolpyruvate + Shikimate 3-phosphate <=> Orthophosphate + 5-O-(1-Carboxyvinyl)-3-phosphoshikimate (R03460, EC 2.5.1.19). Catalysed by 3-phosphoshikimate 1-carboxyvinyltransferase: aroA (i02_0958).
(7) 5-O-(1-Carboxyvinyl)-3-phosphoshikimate => Chorismate. 5-O-(1-Carboxyvinyl)-3-phosphoshikimate <=> Chorismate + Orthophosphate (R01714, EC 4.2.3.5). Catalysed by chorismate synthase: aroC (i02_2672).

[Tryptophan biosynthesis, chorismate => tryptophan (module M00023, complete in this genome)]
(1) Chorismate => Anthranilate. Chorismate + Ammonia <=> Anthranilate + Pyruvate + H2O (R00985, EC 4.1.3.27). Catalysed by anthranilate synthase component I: trpE (i02_1561); anthranilate synthase/phosphoribosyltransferase: trpD (i02_1560). Alternatively: Chorismate + L-Glutamine <=> Anthranilate + Pyruvate + L-Glutamate (R00986, EC 4.1.3.27). Catalysed by anthranilate synthase component I: trpE; anthranilate synthase/phosphoribosyltransferase: trpD.
(2) Anthranilate => N-(5-Phospho-D-ribosyl)anthranilate. N-(5-Phospho-D-ribosyl)anthranilate + Diphosphate <=> Anthranilate + 5-Phospho-alpha-D-ribose 1-diphosphate (R01073, EC 2.4.2.18). Catalysed by anthranilate synthase/phosphoribosyltransferase: trpD.
(3) N-(5-Phospho-D-ribosyl)anthranilate <=> 1-(2-Carboxyphenylamino)-1-deoxy-D-ribulose 5-phosphate (R03509, EC 5.3.1.24). Catalysed by indole-3-glycerol phosphate synthase / phosphoribosylanthranilate isomerase: trpC (i02_1559).
(4) 1-(2-Carboxyphenylamino)-1-deoxy-D-ribulose 5-phosphate => Indoleglycerol phosphate. 1-(2-Carboxyphenylamino)-1-deoxy-D-ribulose 5-phosphate <=> Indoleglycerol phosphate + CO2 + H2O (R03508, EC 4.1.1.48). Catalysed by indole-3-glycerol phosphate synthase / phosphoribosylanthranilate isomerase: trpC.
(5) Indoleglycerol phosphate => L-Tryptophan. L-Serine + Indoleglycerol phosphate <=> L-Tryptophan + D-Glyceraldehyde 3-phosphate + H2O (R02722, EC 4.2.1.20). Catalysed by tryptophan synthase alpha chain: trpA (i02_1557); tryptophan synthase beta chain: trpB (i02_1558).

[Glycolysis, core module involving three-carbon compounds (module M00002, complete in this genome)]
(1) Glycerone phosphate <=> D-Glyceraldehyde 3-phosphate. D-Glyceraldehyde 3-phosphate <=> Glycerone phosphate (R01015, EC 5.3.1.1). Catalysed by triosephosphate isomerase (TIM): tpiA (i02_4464).
(2) D-Glyceraldehyde 3-phosphate <=> 3-Phospho-D-glyceroyl phosphate. D-Glyceraldehyde 3-phosphate + Orthophosphate + NAD+ <=> 3-Phospho-D-glyceroyl phosphate + NADH + H+ (R01061, EC 1.2.1.12). Catalysed by glyceraldehyde 3-phosphate dehydrogenase (phosphorylating): i02_1667, gapA (i02_2003).
(3) 3-Phospho-D-glyceroyl phosphate <=> 3-Phospho-D-glycerate. ATP + 3-Phospho-D-glycerate <=> ADP + 3-Phospho-D-glyceroyl phosphate (R01512, EC 2.7.2.3). Catalysed by phosphoglycerate kinase: pgk (i02_3225).
(4) 3-Phospho-D-glycerate <=> 2-Phospho-D-glycerate. 2-Phospho-D-glycerate <=> 3-Phospho-D-glycerate (R01518, EC 5.4.2.11, 5.4.2.12). Catalysed by 2,3-bisphosphoglycerate-dependent phosphoglycerate mutase: gpmA (i02_0798); 2,3-bisphosphoglycerate-independent phosphoglycerate mutase: yibO (i02_4101); 2,3-bisphosphoglycerate-dependent phosphoglycerate mutase: gpmB (i02_4995).
(5) 2-Phospho-D-glycerate <=> Phosphoenolpyruvate. 2-Phospho-D-glycerate <=> Phosphoenolpyruvate + H2O (R00658, EC 4.2.1.11). Catalysed by enolase 1/2/3: eno (i02_3069).
(6) Phosphoenolpyruvate => Pyruvate. ATP + Pyruvate <=> ADP + Phosphoenolpyruvate (R00200, EC 2.7.1.40). Catalysed by pyruvate kinase: pykF (i02_1893), pykA (i02_2084).

[Ornithine biosynthesis, glutamate => ornithine (module M00028, complete in this genome)]
(1) L-Glutamate => N-Acetyl-L-glutamate. Acetyl-CoA + L-Glutamate <=> CoA + N-Acetyl-L-glutamate (R00259, EC 2.3.1.1). Catalysed by amino-acid N-acetyltransferase: argA (i02_3134).
(2) N-Acetyl-L-glutamate => N-Acetyl-L-glutamate 5-phosphate. ATP + N-Acetyl-L-glutamate <=> ADP + N-Acetyl-L-glutamate 5-phosphate (R02649, EC 2.7.2.8). Catalysed by acetylglutamate kinase: argB (i02_4509).
(3) N-Acetyl-L-glutamate 5-phosphate => N-Acetyl-L-glutamate 5-semialdehyde. N-Acetyl-L-glutamate 5-semialdehyde + Orthophosphate + NADP+ <=> N-Acetyl-L-glutamate 5-phosphate + NADPH + H+ (R03443, EC 1.2.1.38). Catalysed by N-acetyl-gamma-glutamyl-phosphate reductase: argC (i02_4508).
(4) N-Acetyl-L-glutamate 5-semialdehyde => N-Acetylornithine. N-Acetylornithine + 2-Oxoglutarate <=> N-Acetyl-L-glutamate 5-semialdehyde + L-Glutamate (R02283, EC 2.6.1.11). Catalysed by acetylornithine/N-succinyldiaminopimelate aminotransferase: argD.
(5) N-Acetylornithine => L-Ornithine. N-Acetylornithine + H2O <=> Acetate + L-Ornithine (R00669, EC 3.5.1.16). Catalysed by acetylornithine deacetylase: argE (i02_4507).

[Pentose phosphate pathway, non-oxidative phase, fructose-6P => ribose-5P (module M00007, complete in this genome)]
(1) D-Fructose 6-phosphate + D-Glyceraldehyde 3-phosphate <=> D-Erythrose 4-phosphate + D-Xylulose 5-phosphate (R01067, EC 2.2.1.1). Catalysed by transketolase: tktB (i02_2787), tktA (i02_3239), i02_4354.
(2) D-Erythrose 4-phosphate + D-Fructose 6-phosphate <=> Sedoheptulose 7-phosphate + D-Glyceraldehyde 3-phosphate. Sedoheptulose 7-phosphate + D-Glyceraldehyde 3-phosphate <=> D-Erythrose 4-phosphate + D-Fructose 6-phosphate (R08575, EC 2.2.1.2). Catalysed by transaldolase: talB (i02_0008), talA (i02_2786).
(3) Sedoheptulose 7-phosphate + D-Glyceraldehyde 3-phosphate <=> D-Ribose 5-phosphate + D-Xylulose 5-phosphate (R01641, EC 2.2.1.1). Catalysed by transketolase: tktB, tktA, i02_4354.
(4) D-Xylulose 5-phosphate <=> D-Ribulose 5-phosphate. D-Ribulose 5-phosphate <=> D-Xylulose 5-phosphate (R01529, EC 5.1.3.1). Catalysed by ribulose-phosphate 3-epimerase: rpe (i02_3828).
(5) D-Ribulose 5-phosphate <=> D-Ribose 5-phosphate. D-Ribose 5-phosphate <=> D-Ribulose 5-phosphate (R01056, EC 5.3.1.6). Catalysed by ribose 5-phosphate isomerase A: rpiA (i02_3215); ribose 5-phosphate isomerase B: rpiB (i02_4679).

[Serine biosynthesis, glycerate-3P => serine (module M00020, complete in this genome)]
(1) 3-Phospho-D-glycerate <=> 3-Phosphonooxypyruvate. 3-Phospho-D-glycerate + NAD+ <=> 3-Phosphonooxypyruvate + NADH + H+ (R01513, EC 1.1.1.95). Catalysed by D-3-phosphoglycerate dehydrogenase / 2-oxoglutarate reductase: i02_3127, serA (i02_3214).
(2) 3-Phosphonooxypyruvate <=> O-Phospho-L-serine. O-Phospho-L-serine + 2-Oxoglutarate <=> 3-Phosphonooxypyruvate + L-Glutamate (R04173, EC 2.6.1.52). Catalysed by phosphoserine aminotransferase: serC (i02_0957).
(3) O-Phospho-L-serine => L-Serine. O-Phospho-L-serine + H2O <=> L-Serine + Orthophosphate (R00582, EC 3.1.3.3). Catalysed by phosphoserine phosphatase: serB (i02_4985).

[Phenylalanine biosynthesis, chorismate => phenylpyruvate => phenylalanine (module M00024, complete in this genome)]
(1) Chorismate <=> Prephenate (R01715, EC 5.4.99.5). Catalysed by chorismate mutase / prephenate dehydratase: pheA (i02_2916); chorismate mutase / prephenate dehydrogenase: tyrA (i02_2917).
(2) Prephenate => Phenylpyruvate. Prephenate <=> Phenylpyruvate + H2O + CO2 (R01373, EC 4.2.1.51). Catalysed by chorismate mutase / prephenate dehydratase: pheA.
(3) Phenylpyruvate => L-Phenylalanine. L-Phenylalanine + 2-Oxoglutarate <=> Phenylpyruvate + L-Glutamate (R00694, EC 2.6.1.1, 2.6.1.57, 2.6.1.9). Catalysed by aspartate aminotransferase: aspC (i02_0979); histidinol-phosphate aminotransferase: hisC; aromatic-amino-acid transaminase: tyrB (i02_4616).

[Tyrosine biosynthesis, chorismate => HPP => tyrosine (module M00025, complete in this genome)]
(1) Chorismate => Prephenate. Reaction R01715 (pheA, tyrA), as in step 1 of module M00024.
(2) Prephenate => 3-(4-Hydroxyphenyl)pyruvate. Prephenate + NAD+ <=> 3-(4-Hydroxyphenyl)pyruvate + CO2 + NADH + H+ (R01728, EC 1.3.1.12). Catalysed by chorismate mutase / prephenate dehydrogenase: tyrA.
(3) 3-(4-Hydroxyphenyl)pyruvate => L-Tyrosine. L-Tyrosine + 2-Oxoglutarate <=> 3-(4-Hydroxyphenyl)pyruvate + L-Glutamate (R00734, EC 2.6.1.1, 2.6.1.57, 2.6.1.9). Catalysed by aspartate aminotransferase: aspC; histidinol-phosphate aminotransferase: hisC; aromatic-amino-acid transaminase: tyrB.

[Citrate cycle, first carbon oxidation, oxaloacetate => 2-oxoglutarate (module M00010, complete in this genome)]
(1) Oxaloacetate + Acetyl-CoA => Citrate. Citrate + CoA <=> Acetyl-CoA + H2O + Oxaloacetate (R00351, EC 2.3.3.1, 2.3.3.5). Catalysed by citrate synthase: gltA (i02_0767); 2-methylcitrate synthase: prpC (i02_0436).
(2) Citrate => Isocitrate. Citrate <=> cis-Aconitate + H2O (R01325, EC 4.2.1.3). Catalysed by aconitate hydratase 2 / 2-methylisocitrate dehydratase: acnB (i02_0134); aconitate hydratase A / 2-methylisocitrate dehydratase: acnA (i02_1575). Then: Isocitrate <=> cis-Aconitate + H2O (R01900, EC 4.2.1.3). Catalysed by aconitate hydratase 2 / 2-methylisocitrate dehydratase: acnB; aconitate hydratase A / 2-methylisocitrate dehydratase: acnA. Alternatively: Citrate <=> Isocitrate (R01324, EC 4.2.1.3). Catalysed by aconitate hydratase 2 / 2-methylisocitrate dehydratase: acnB; aconitate hydratase A / 2-methylisocitrate dehydratase: acnA.
(3) Isocitrate => 2-Oxoglutarate. Isocitrate + NADP+ <=> Oxalosuccinate + NADPH + H+ (R01899, EC 1.1.1.42). Catalysed by isocitrate dehydrogenase: icdA (i02_1359). Then: Oxalosuccinate <=> 2-Oxoglutarate + CO2 (R00268, EC 1.1.1.42). Catalysed by isocitrate dehydrogenase: icdA. Alternatively: Isocitrate + NADP+ <=> 2-Oxoglutarate + CO2 + NADPH + H+ (R00267, EC 1.1.1.42). Catalysed by isocitrate dehydrogenase: icdA.

[Proline biosynthesis, glutamate => proline (module M00015, complete in this genome)]
(1) L-Glutamate => L-Glutamyl 5-phosphate. ATP + L-Glutamate <=> ADP + L-Glutamyl 5-phosphate (R00239, EC 2.7.2.11). Catalysed by glutamate 5-kinase: proB (i02_0368).
(2) L-Glutamyl 5-phosphate => L-Glutamate 5-semialdehyde. L-Glutamate 5-semialdehyde + Orthophosphate + NADP+ <=> L-Glutamyl 5-phosphate + NADPH + H+ (R03313, EC 1.2.1.41). Catalysed by glutamate-5-semialdehyde dehydrogenase: proA (i02_0369).
(3) L-Glutamate 5-semialdehyde => (S)-1-Pyrroline-5-carboxylate. L-Glutamate 5-semialdehyde <=> (S)-1-Pyrroline-5-carboxylate + H2O (R03314). Non-enzymatic.
(4) (S)-1-Pyrroline-5-carboxylate => L-Proline. L-Proline + NADP+ <=> (S)-1-Pyrroline-5-carboxylate + NADPH + H+ (R01251, EC 1.5.1.2). Catalysed by pyrroline-5-carboxylate reductase: proC (i02_0475).

[Arginine biosynthesis, ornithine => arginine (module M00844, complete in this genome)]
(1) Carbamoyl phosphate + L-Ornithine => L-Citrulline. Carbamoyl phosphate + L-Ornithine <=> Orthophosphate + L-Citrulline (R01398, EC 2.1.3.3). Catalysed by ornithine carbamoyltransferase: i02_4853, argI (i02_4858).
(2) L-Citrulline + L-Aspartate => N-(L-Arginino)succinate. ATP + L-Citrulline + L-Aspartate <=> AMP + Diphosphate + N-(L-Arginino)succinate (R01954, EC 6.3.4.5). Catalysed by argininosuccinate synthase: argG (i02_3616).
(3) N-(L-Arginino)succinate => L-Arginine + Fumarate. N-(L-Arginino)succinate <=> Fumarate + L-Arginine (R01086, EC 4.3.2.1). Catalysed by argininosuccinate lyase: argH (i02_4510).

[Cysteine biosynthesis, serine => cysteine (module M00021, complete in this genome)]
(1) L-Serine => O-Acetyl-L-serine. L-Serine + Acetyl-CoA <=> O-Acetyl-L-serine + CoA (R00586, EC 2.3.1.30). Catalysed by serine O-acetyltransferase: cysE (i02_4093).
(2) O-Acetyl-L-serine + Hydrogen sulfide => L-Cysteine. O-Acetyl-L-serine + Hydrogen sulfide <=> L-Cysteine + Acetate (R00897, EC 2.5.1.47). Catalysed by cysteine synthase: cysK (i02_2746).

[Formaldehyde assimilation, ribulose monophosphate pathway (module M00345, partly present)]
(1) D-Ribulose 5-phosphate + Formaldehyde <=> D-arabino-Hex-3-ulose 6-phosphate. Reaction R05338. No gene is listed for this step.
(2) D-arabino-Hex-3-ulose 6-phosphate <=> D-Fructose 6-phosphate (R05339, EC 5.3.1.27). Catalysed by 6-phospho-3-hexuloisomerase: i02_4352.
(3) D-Fructose 6-phosphate <=> D-Fructose 1,6-bisphosphate. ATP + D-Fructose 6-phosphate <=> ADP + D-Fructose 1,6-bisphosphate (R00756, EC 2.7.1.11). Catalysed by 6-phosphofructokinase 1: pfkA (i02_4461); 6-phosphofructokinase 2: pfkB (i02_1943).
(4) D-Fructose 1,6-bisphosphate <=> D-Glyceraldehyde 3-phosphate. D-Fructose 1,6-bisphosphate <=> Glycerone phosphate + D-Glyceraldehyde 3-phosphate (R01068, EC 4.1.2.13). Catalysed by fructose-bisphosphate aldolase, class II: fba (i02_3224), i02_4145, i02_4146; fructose-bisphosphate aldolase, class I: i02_2423.

[Isoleucine biosynthesis, pyruvate => 2-oxobutanoate (module M00535, partly present)]
(1) Pyruvate => (R)-2-Methylmalate. Reaction R07399. No gene is listed for this step.
(2) (R)-2-Methylmalate => 2-Methylmaleate. (R)-2-Methylmalate <=> 2-Methylmaleate + H2O (R03896, EC 4.2.1.35). Catalysed by 3-isopropylmalate/(R)-2-methylmalate dehydratase large subunit: leuC (i02_0079); 3-isopropylmalate/(R)-2-methylmalate dehydratase small subunit: leuD (i02_0078).
(3) 2-Methylmaleate => D-erythro-3-Methylmalate. 2-Methylmaleate + H2O <=> D-erythro-3-Methylmalate (R03898, EC 4.2.1.35). Catalysed by 3-isopropylmalate/(R)-2-methylmalate dehydratase large subunit: leuC; 3-isopropylmalate/(R)-2-methylmalate dehydratase small subunit: leuD.
(4) D-erythro-3-Methylmalate => 2-Oxobutanoate. 2-Oxobutanoate + CO2 + NADH + H+ <=> D-erythro-3-Methylmalate + NAD+ (R00994, EC 1.1.1.85). Catalysed by 3-isopropylmalate dehydrogenase: leuB (i02_0080).

[Cysteine biosynthesis, methionine => cysteine (module M00609, partly present)]
(1) L-Methionine => S-Adenosyl-L-methionine. Orthophosphate + Diphosphate + S-Adenosyl-L-methionine <=> ATP + L-Methionine + H2O (R00177, EC 2.5.1.6). Catalysed by S-adenosylmethionine synthetase: metK (i02_3246).
(2) S-Adenosyl-L-methionine => S-Adenosyl-L-homocysteine. Reaction R10404. No gene is listed for this step.
(3) S-Adenosyl-L-homocysteine => S-Ribosyl-L-homocysteine. S-Adenosyl-L-homocysteine + H2O <=> S-Ribosyl-L-homocysteine + Adenine (R00194, EC 3.2.2.9). Catalysed by adenosylhomocysteine nucleosidase: pfs (i02_0180).
(4) S-Ribosyl-L-homocysteine => L-Homocysteine. S-Ribosyl-L-homocysteine <=> (S)-4,5-Dihydroxypentane-2,3-dione + L-Homocysteine (R01291, EC 4.4.1.21). Catalysed by S-ribosylhomocysteine lyase: ygaG (i02_2974).
(5) L-Homocysteine => L-Cystathionine. Reaction R10305. No gene is listed for this step.
(6) L-Cystathionine => L-Cysteine. Reaction R01001. No gene is listed for this step.

[Further reactions]
N-Acetyl-L-citrulline => L-Citrulline. N-Acetyl-L-citrulline + H2O <=> Acetate + L-Citrulline (R09107, EC 3.5.1.16). Catalysed by acetylornithine deacetylase: argE.
L-Threonine => 2-Oxobutanoate. L-Threonine <=> 2-Oxobutanoate + Ammonia (R00996, EC 4.3.1.19). Catalysed by threonine dehydratase: tdcB (i02_3563), ilvA (i02_4285).
O-Phospho-L-homoserine => L-Threonine. O-Phospho-L-homoserine + H2O <=> L-Threonine + Orthophosphate (R01466, EC 4.2.3.1). Catalysed by threonine synthase: thrC (i02_0003).
Prephenate => L-Arogenate. Oxaloacetate + L-Arogenate <=> L-Aspartate + Prephenate (R01731, EC 2.6.1.57). Catalysed by aromatic-amino-acid transaminase: tyrB.
L-Arogenate => L-Phenylalanine. L-Arogenate <=> L-Phenylalanine + H2O + CO2 (R00691, EC 4.2.1.51). Catalysed by chorismate mutase / prephenate dehydratase: pheA.
D-Ribose 5-phosphate => 5-Phospho-alpha-D-ribose 1-diphosphate. ATP + D-Ribose 5-phosphate <=> AMP + 5-Phospho-alpha-D-ribose 1-diphosphate (R01049, EC 2.7.6.1). Catalysed by ribose-phosphate pyrophosphokinase: prsA (i02_1495).
3-Methyl-2-oxobutanoic acid => alpha-Isopropylmalate. alpha-Isopropylmalate + CoA <=> Acetyl-CoA + 3-Methyl-2-oxobutanoic acid + H2O (R01213, EC 2.3.3.13). Catalysed by 2-isopropylmalate synthase: leuA (i02_0081).
alpha-Isopropylmalate => (2R,3S)-3-Isopropylmalate. (2R,3S)-3-Isopropylmalate <=> alpha-Isopropylmalate (R10170, EC 4.2.1.33). Catalysed by 3-isopropylmalate/(R)-2-methylmalate dehydratase large subunit: leuC; 3-isopropylmalate/(R)-2-methylmalate dehydratase small subunit: leuD.
(2R,3S)-3-Isopropylmalate => 4-Methyl-2-oxopentanoate. (2R,3S)-3-Isopropylmalate + NAD+ <=> 4-Methyl-2-oxopentanoate + CO2 + NADH + H+ (R10052, EC 1.1.1.85). Catalysed by 3-isopropylmalate dehydrogenase: leuB.
L-Aspartate <=> Oxaloacetate. L-Aspartate + 2-Oxoglutarate <=> Oxaloacetate + L-Glutamate (R00355, EC 2.6.1.1). Catalysed by aspartate aminotransferase: aspC.
L-Aspartate => L-Asparagine. ATP + L-Aspartate + Ammonia <=> AMP + Diphosphate + L-Asparagine (R00483, EC 6.3.1.1). Catalysed by aspartate--ammonia ligase: asnA (i02_4263).
L-Aspartate => L-Asparagine. ATP + L-Aspartate + L-Glutamine + H2O <=> AMP + Diphosphate + L-Asparagine + L-Glutamate (R00578, EC 6.3.5.4). Catalysed by asparagine synthase (glutamine-hydrolysing): asnB (i02_0718).
L-Glutamate => L-Glutamine. ATP + L-Glutamate + Ammonia <=> ADP + Orthophosphate + L-Glutamine (R00253, EC 6.3.1.2). Catalysed by glutamine synthetase: glnA (i02_4412).
L-Glutamine => L-Glutamate. 2 L-Glutamate + NADP+ <=> L-Glutamine + 2-Oxoglutarate + NADPH + H+ (R00114, EC 1.4.1.13). Catalysed by glutamate synthase (NADPH) large chain: gltB (i02_3657); glutamate synthase (NADPH) small chain: gltD (i02_3658).
L-Threonine <=> Glycine. L-Threonine <=> Glycine + Acetaldehyde (R00751, EC 4.1.2.48). Catalysed by threonine aldolase: ybjU (i02_0919).
Glycine <=> L-Serine. 5,10-Methylenetetrahydrofolate + Glycine + H2O <=> Tetrahydrofolate + L-Serine (R00945, EC 2.1.2.1). Catalysed by glycine hydroxymethyltransferase: glyA (i02_2868).
L-Serine => Pyruvate. L-Serine <=> Pyruvate + Ammonia (R00220, EC 4.3.1.17, 4.3.1.19). Catalysed by L-serine dehydratase: sdaA (i02_2039), sdaB (i02_3089), i02_3558; threonine dehydratase: tdcB, ilvA.
2-Oxoglutarate <=> L-Glutamate. L-Alanine + 2-Oxoglutarate <=> Pyruvate + L-Glutamate (R00258, EC 2.6.1.2). Catalysed by alanine-synthesizing transaminase: i02_2630.
(S)-1-Pyrroline-5-carboxylate => L-Proline. L-Proline + NAD+ <=> (S)-1-Pyrroline-5-carboxylate + NADH + H+ (R01248, EC 1.5.1.2). Catalysed by pyrroline-5-carboxylate reductase: proC.
O-Phospho-L-serine => L-Cysteine. O-Phospho-L-serine + Hydrogen sulfide <=> L-Cysteine + Orthophosphate (R07274, EC 2.5.1.47). Catalysed by cysteine synthase: cysK.
O-Acetyl-L-serine => S-Sulfo-L-cysteine. O-Acetyl-L-serine + Thiosulfate <=> S-Sulfo-L-cysteine + Acetate (R03132, EC 2.5.1.144). Catalysed by S-sulfo-L-cysteine synthase (O-acetyl-L-serine-dependent): cysM (i02_2753).
L-Histidinol => L-Histidine. L-Histidinol + 2 NAD+ + H2O <=> L-Histidine + 2 NADH + 2 H+ (R01158, EC 1.1.1.23). Catalysed by histidinol dehydrogenase: hisD.
L-Leucine <=> 4-Methyl-2-oxopentanoate. L-Leucine + 2-Oxoglutarate <=> 4-Methyl-2-oxopentanoate + L-Glutamate (R01090, EC 2.6.1.42). Catalysed by branched-chain amino acid aminotransferase: ilvE.

[Modules complete in this genome]
Valine/isoleucine biosynthesis, pyruvate => valine / 2-oxobutanoate => isoleucine (M00019)
Serine biosynthesis, glycerate-3P => serine (M00020)
Cysteine biosynthesis, serine => cysteine (M00021)
Shikimate pathway, phosphoenolpyruvate + erythrose-4P => chorismate (M00022)
Tryptophan biosynthesis, chorismate => tryptophan (M00023)
Phenylalanine biosynthesis, chorismate => phenylpyruvate => phenylalanine (M00024)
Tyrosine biosynthesis, chorismate => HPP => tyrosine (M00025)
Histidine biosynthesis, PRPP => histidine (M00026)
Ornithine biosynthesis, glutamate => ornithine (M00028)
Citrate cycle, first carbon oxidation, oxaloacetate => 2-oxoglutarate (M00010)
Glycolysis, core module involving three-carbon compounds (M00002)
PRPP biosynthesis, ribose-5P => PRPP (M00005)
Pentose phosphate pathway, non-oxidative phase, fructose-6P => ribose-5P (M00007)
Proline biosynthesis, glutamate => proline (M00015)
Lysine biosynthesis, succinyl-DAP pathway, aspartate => lysine (M00016)
Methionine biosynthesis, aspartate => homoserine => methionine (M00017)
Threonine biosynthesis, aspartate => homoserine => threonine (M00018)
Isoleucine biosynthesis, threonine => 2-oxobutanoate => isoleucine (M00570)
Leucine biosynthesis, 2-oxoisovalerate => 2-oxoisocaproate (M00432)
Arginine biosynthesis, ornithine => arginine (M00844)
